A KEGG organism pathway
Organism: Campylobacter jejuni RM1221 (Prokaryotes > Bacteria > Campylobacterota > Campylobacter)
The steps and any description are KEGG's general ones. This genome's genes are matched to them by orthology.

Genes
  secY (CJE1856): preprotein translocase, SecY subunit [K03076]
  secE (CJE0522): preprotein translocase, SecE subunit [K03073]
  secG (CJE0286): preprotein translocase, SecG subunit [K03075]
  secD (CJE1236): protein-export membrane protein SecD [K03072]
  secF (CJE1235): protein-export membrane protein SecF [K03074]
  yajC (CJE1237): preprotein translocase, YajC subunit [K03210]
  CJE1038: inner membrane protein, 60 kDa [K03217]
  secA (CJE1020): preprotein translocase, SecA subunit [K03070; EC 7.4.2.8]
  ffh (CJE0809): signal recognition particle protein [K03106; EC 3.6.5.4]
  CJE_CjSRP1: sRNA [K01983]
  ftsY (CJE1340): signal recognition particle-docking protein FtsY [K03110]
  CJE1310: twin-arginine translocation protein, TatA/E family [K03116]
  tatB (CJE0682): twin-arginine translocation protein TatB [K03117]
  tatC (CJE0681): Sec-independent protein translocase TatC [K03118]
  lepB (CJE0943): signal peptidase I [K03100; EC 3.4.21.89]
  lspA (CJE0410): lipoprotein signal peptidase [K03101; EC 3.4.23.36]

The pathway described above: Protein export - Campylobacter jejuni RM1221
KEGG pathway cjr03060
Class: Genetic Information Processing > Folding, sorting and degradation
